# Triacylglycerol Degradation TG(22:1(13Z)/18:2(9Z,12Z)/20:0) (SMP0014108, PW014972)

Organism: Arabidopsis thaliana
Category: Metabolite Pathway / Metabolic

## Summary
In higher plants, the primary seed storage reserve is triacylglycerol rather than carbohydrates. Thus, triacylglycerol degradation is an important pathway from which plants obtain energy for growth. First, triacylglycerol lipase, an enzyme localized to the oil body (storage vacuole) membrane, catalyzes the conversion of a triglyceride into a 1,2-diglyceride. Second, the predicted enzyme diglyceride lipase (coloured orange in the image) is theorized to catalyze the conversion of a 1,2-diglyceride iinto a 2-acylglycerol. Third, a 2-acylglycerol is spontaneously converted into a 1-monoglyceride. Fourth, acylhydrolase catalyzes the conversion of a 1-monoglyceride into glycerol. Fifth, glycerol kinase catalyzes the conversion of glycerol into glycerol 3-phosphate. Sixth, glycerol-3-phosphate dehydrogenase (coloured dark green in the image), localized to the mitochondrial inner membrane, catalyzes the conversion of glycerol 3-phosphate into glycerone phosphate.

## Reactions
1. Water + TG(22:1(13Z)/18:2(9Z,12Z)/20:0) => DG(22:1(13Z)/18:2(9Z,12Z)/0:0) + Arachidic acid + Hydrogen Ion; catalysed by triacylglycerol lipase (SDP1); EC 3.1.1.3
2. DG(22:1(13Z)/18:2(9Z,12Z)/0:0) + Water => Hydrogen Ion + MG(0:0/18:2(9Z,12Z)/0:0) + Erucic acid; catalysed by diglyceride lipase (?); EC 3.1.1.34/3.1.1.79
3. MG(0:0/18:2(9Z,12Z)/0:0) => MG(18:2(9Z,12Z)/0:0/0:0); spontaneous
4. Water + MG(18:2(9Z,12Z)/0:0/0:0) => Glycerol + Linoleic acid + Hydrogen Ion; catalysed by acylhydrolase (DSEL); EC 3.1.1.23
5. Glycerol + Adenosine triphosphate <=> Adenosine diphosphate + Hydrogen Ion + Glycerol 3-phosphate; catalysed by glycerol kinase (NHO1); EC 2.7.1.30
6. Transport: Glycerol 3-phosphate [Cytosol] => Glycerol 3-phosphate [Mitochondrial Inner Membrane]; transporter: glycerol 3-phosphate transporter (?)
7. Glycerol 3-phosphate + an electron-transfer quinone => Glycerone phosphate + electron-transfer quinol; catalysed by glycerol-3-phosphate dehydrogenase (SDP6); EC 1.1.5.3

## Linked pathways
diacylglycerol and triacylglycerol biosynthesis via TG(22:1(13Z)/18:2(9Z,12Z)/20:0)

## Proteins
glycerol kinase (NHO1, Q9M8L4); acylhydrolase (DSEL, O49523); glycerol 3-phosphate transporter (?, Z0Z000); glycerol-3-phosphate dehydrogenase (SDP6, Q9SS48); diglyceride lipase (?, Z0Z000); triacylglycerol lipase (SDP1, Q9LZA6)

## Metabolites
Adenosine diphosphate; Adenosine triphosphate; Arachidic acid; DG(22:1(13Z)/18:2(9Z,12Z)/0:0); Erucic acid; Glycerol; Glycerol 3-phosphate; Glycerone phosphate; Hydrogen Ion; Linoleic acid; MG(0:0/18:2(9Z,12Z)/0:0); MG(18:2(9Z,12Z)/0:0/0:0); TG(22:1(13Z)/18:2(9Z,12Z)/20:0); Water; an electron-transfer quinone; electron-transfer quinol

## References
PMID 22303259, PMID 21477884, PMID 14756771, PMID 12586344, PMID 11130712, PMID 27862469, PMID 11130713